One subsystem of P1_B7 (Mvgnu/glyclact), a genome-scale metabolic model of an organism or community that the file does not name: 283 reactions and 15 genes (part 3 of 3).
The model file names no subsystems; reactions are grouped by the subsystem or pathway that their identifiers have in BiGG, VMH, KEGG or MetaCyc, so a group may be only a fragment of its pathway.

189. L-methionine R-oxide diffusion (extracellular)
   L-methionine-R-sulfoxide [extracellular space] ⇌ L-methionine-R-sulfoxide [periplasm]
   Genes: OAECIDCC_00083 or OAECIDCC_00945 or OAECIDCC_01752 or OAECIDCC_01848 or OAECIDCC_02895 or OAECIDCC_03715
   MetaNetX MNXR138593

190. L-methionine transport via diffusion (extracellular to periplasm)
   L-Methionine [extracellular space] ⇌ L-Methionine [periplasm]
   Genes: OAECIDCC_00083 or OAECIDCC_00945 or OAECIDCC_01752 or OAECIDCC_01848 or OAECIDCC_02895 or OAECIDCC_03715
   MetaNetX MNXR101493

191. Magnesium (Mg+2) transport via diffusion (extracellular to periplasm)
   Magnesium [extracellular space] ⇌ Magnesium [periplasm]
   Genes: OAECIDCC_00083 or OAECIDCC_00615 or OAECIDCC_00945 or OAECIDCC_01752 or OAECIDCC_01848 or OAECIDCC_02895 or OAECIDCC_03715 or OAECIDCC_04660
   Rhea 29827, 29828; MetaNetX MNXR101507

192. S-methyl-L-methionine transport via diffusion (extracellular to periplasm)
   S-Methyl-L-methionine [extracellular space] ⇌ S-Methyl-L-methionine [periplasm]
   Genes: OAECIDCC_00083 or OAECIDCC_00945 or OAECIDCC_01752 or OAECIDCC_01848 or OAECIDCC_02895 or OAECIDCC_03715
   MetaNetX MNXR101659

193. Mannitol transport via diffusion (extracellular to periplasm)
   D-Mannitol [extracellular space] ⇌ D-Mannitol [periplasm]
   Genes: OAECIDCC_00083 or OAECIDCC_00945 or OAECIDCC_01752 or OAECIDCC_01848 or OAECIDCC_02895 or OAECIDCC_03715
   MetaNetX MNXR101678

194. Manganese (Mn+2) transport via diffusion (extracellular to periplasm)
   Manganese [extracellular space] ⇌ Manganese [periplasm]
   Genes: OAECIDCC_00083 or OAECIDCC_00615 or OAECIDCC_00945 or OAECIDCC_01752 or OAECIDCC_01848 or OAECIDCC_02895 or OAECIDCC_03715 or OAECIDCC_04660
   Rhea 28699, 28700; MetaNetX MNXR101670

195. Molybdate transport via diffusion (extracellular to periplasm)
   Molybdate [extracellular space] ⇌ Molybdate [periplasm]
   Genes: OAECIDCC_00083 or OAECIDCC_00615 or OAECIDCC_00945 or OAECIDCC_01752 or OAECIDCC_01848 or OAECIDCC_02895 or OAECIDCC_03715 or OAECIDCC_04660
   Rhea 34907, 34908; MetaNetX MNXR101690

196. Methanesulfonate transport via diffusion (extracellular to periplasm)
   Methanesulfonate [extracellular space] ⇌ Methanesulfonate [periplasm]
   Genes: OAECIDCC_00083 or OAECIDCC_00615 or OAECIDCC_00945 or OAECIDCC_01752 or OAECIDCC_01848 or OAECIDCC_02895 or OAECIDCC_03715 or OAECIDCC_04660
   MetaNetX MNXR101742

197. Nitrious oxide transport via diffusion (extracellular to periplasm)
   Nitrous oxide [extracellular space] ⇌ Nitrous oxide [periplasm]
   Genes: OAECIDCC_00083 or OAECIDCC_00945 or OAECIDCC_01752 or OAECIDCC_01848 or OAECIDCC_02895 or OAECIDCC_03715
   MetaNetX MNXR101797

198. Nicotinic acid transport via diffusion (extracellular to periplasm)
   Nicotinate [extracellular space] ⇌ Nicotinate [periplasm]
   Genes: OAECIDCC_00083 or OAECIDCC_00945 or OAECIDCC_01752 or OAECIDCC_01848 or OAECIDCC_02895 or OAECIDCC_03715
   MetaNetX MNXR101808

199. Sodium transport via diffusion (extracellular to periplasm)
   Sodium [extracellular space] ⇌ Sodium [periplasm]
   Genes: OAECIDCC_00083 or OAECIDCC_00615 or OAECIDCC_00945 or OAECIDCC_01752 or OAECIDCC_01848 or OAECIDCC_02895 or OAECIDCC_03715 or OAECIDCC_04660
   Rhea 34963, 34964; MetaNetX MNXR101804

200. Ammonia transport via diffusion (extracellular to periplasm)
   Ammonium [extracellular space] ⇌ Ammonium [periplasm]
   Genes: OAECIDCC_00083 or OAECIDCC_00615 or OAECIDCC_00945 or OAECIDCC_01752 or OAECIDCC_01848 or OAECIDCC_02895 or OAECIDCC_03715 or OAECIDCC_04660 (can also be spontaneous)
   Rhea 28747, 28748; MetaNetX MNXR101950

201. Nickel transport via diffusion (extracellular to periplasm)
   Nickel [extracellular space] ⇌ Nickel [periplasm]
   Genes: OAECIDCC_00083 or OAECIDCC_00615 or OAECIDCC_00945 or OAECIDCC_01752 or OAECIDCC_01848 or OAECIDCC_02895 or OAECIDCC_03715 or OAECIDCC_04660
   Rhea 29831, 29832; MetaNetX MNXR101958

202. NMN transport via diffusion (extracellular to periplasm)
   NMN [extracellular space] ⇌ NMN [periplasm]
   Genes: OAECIDCC_00083 or OAECIDCC_00945 or OAECIDCC_01752 or OAECIDCC_01848 or OAECIDCC_02895 or OAECIDCC_03715
   Rhea 28482, 28483; MetaNetX MNXR101972

203. Nitrite transport via diffusion (extracellular to periplasm)
   Nitrite [extracellular space] ⇌ Nitrite [periplasm]
   Genes: OAECIDCC_00083 or OAECIDCC_00615 or OAECIDCC_00945 or OAECIDCC_01752 or OAECIDCC_01848 or OAECIDCC_02895 or OAECIDCC_03715 or OAECIDCC_04660
   Rhea 28983, 28984; MetaNetX MNXR101912

204. Nitrate transport via diffusion (extracellular to periplasm)
   Nitrate [extracellular space] ⇌ Nitrate [periplasm]
   Genes: OAECIDCC_00083 or OAECIDCC_00615 or OAECIDCC_00945 or OAECIDCC_01752 or OAECIDCC_01848 or OAECIDCC_02895 or OAECIDCC_03715 or OAECIDCC_04660
   Rhea 34923, 34924; MetaNetX MNXR101992

205. Nitric oxide transport via diffusion (extracellular to periplasm)
   Nitric oxide [extracellular space] ⇌ Nitric oxide [periplasm]
   Genes: OAECIDCC_00083 or OAECIDCC_00945 or OAECIDCC_01752 or OAECIDCC_01848 or OAECIDCC_02895 or OAECIDCC_03715
   MetaNetX MNXR101998

206. Superoxide anion transport via diffusion (extracellular to periplasm)
   Superoxide anion [extracellular space] ⇌ Superoxide anion [periplasm]
   Genes: OAECIDCC_00083 or OAECIDCC_00945 or OAECIDCC_01752 or OAECIDCC_01848 or OAECIDCC_02895 or OAECIDCC_03715
   MetaNetX MNXR102089

207. Oxygen transport via diffusion (extracellular to periplasm)
   O2 [extracellular space] ⇌ O2 [periplasm]
   Genes: OAECIDCC_00083 or OAECIDCC_00945 or OAECIDCC_01752 or OAECIDCC_01848 or OAECIDCC_02895 or OAECIDCC_03715 (can also be spontaneous)
   MetaNetX MNXR102090

208. Oxaloacetate transport via diffusion extracellular to periplasm, EC 5.3.2.2
   Oxaloacetate [extracellular space] ⇌ Oxaloacetate [periplasm]
   Genes: OAECIDCC_00083 or OAECIDCC_00945 or OAECIDCC_01752 or OAECIDCC_03715
   MetaNetX MNXR102100

209. Octanoate transport via diffusion (extracellular to periplasm)
   Octanoate (n-C8:0) [extracellular space] ⇌ Octanoate (n-C8:0) [periplasm]
   Genes: OAECIDCC_00083 or OAECIDCC_00945 or OAECIDCC_01752 or OAECIDCC_01848 or OAECIDCC_02895 or OAECIDCC_03715
   Rhea 29759, 29760; MetaNetX MNXR99126

210. Ornithine transport via diffusion (extracellular to periplasm)
   Ornithine [extracellular space] ⇌ Ornithine [periplasm]
   Genes: OAECIDCC_00083 or OAECIDCC_00945 or OAECIDCC_01752 or OAECIDCC_01848 or OAECIDCC_02895 or OAECIDCC_03715
   MetaNetX MNXR102223

211. Orotate transport via diffusion (extracellular to periplasm)
   Orotate [extracellular space] ⇌ Orotate [periplasm]
   Genes: OAECIDCC_00083 or OAECIDCC_00945 or OAECIDCC_01752 or OAECIDCC_01848 or OAECIDCC_02895 or OAECIDCC_03715
   MetaNetX MNXR102230

212. Phenethylacetaldehyde transport via diffusion (extracellular to periplasm)
   Phenylacetaldehyde [extracellular space] ⇌ Phenylacetaldehyde [periplasm]
   Genes: OAECIDCC_00083 or OAECIDCC_00945 or OAECIDCC_01752 or OAECIDCC_01848 or OAECIDCC_02895 or OAECIDCC_03715
   MetaNetX MNXR102312

213. Phenethylamine transport via diffusion (extracellular to periplasm)
   Phenethylamine [extracellular space] ⇌ Phenethylamine [periplasm]
   Genes: OAECIDCC_00083 or OAECIDCC_00945 or OAECIDCC_01752 or OAECIDCC_01848 or OAECIDCC_02895 or OAECIDCC_03715
   Rhea 29743, 29744; MetaNetX MNXR102462

214. Phosphoenolpyruvate transport via diffusion extracellular to periplasm
   Phosphoenolpyruvate [extracellular space] ⇌ Phosphoenolpyruvate [periplasm]
   Genes: OAECIDCC_00083 or OAECIDCC_00945 or OAECIDCC_01752 or OAECIDCC_03715
   MetaNetX MNXR102494

215. L-phenylalanine transport via diffusion (extracellular to periplasm)
   L-Phenylalanine [extracellular space] ⇌ L-Phenylalanine [periplasm]
   Genes: OAECIDCC_00083 or OAECIDCC_00945 or OAECIDCC_01752 or OAECIDCC_01848 or OAECIDCC_02895 or OAECIDCC_03715
   Rhea 27950, 27951; MetaNetX MNXR102637

216. Phosphate transport via diffusion (extracellular to periplasm)
   Phosphate [extracellular space] ⇌ Phosphate [periplasm]
   Genes: OAECIDCC_00083 or OAECIDCC_00615 or OAECIDCC_00945 or OAECIDCC_01752 or OAECIDCC_01848 or OAECIDCC_02895 or OAECIDCC_03715 or OAECIDCC_04660
   Rhea 32823, 32824; MetaNetX MNXR102871

217. Pantothenate transport via diffusion (extracellular to periplasm)
   (R)-Pantothenate [extracellular space] ⇌ (R)-Pantothenate [periplasm]
   Genes: OAECIDCC_00083 or OAECIDCC_00945 or OAECIDCC_01752 or OAECIDCC_01848 or OAECIDCC_02895 or OAECIDCC_03715
   Rhea 34975, 34976; MetaNetX MNXR103051

218. Propanal transport via diffusion (extracellular to periplasm)
   Propanal [extracellular space] ⇌ Propanal [periplasm]
   Genes: OAECIDCC_00083 or OAECIDCC_00945 or OAECIDCC_01752 or OAECIDCC_01848 or OAECIDCC_02895 or OAECIDCC_03715
   MetaNetX MNXR103071

219. Propionate transport via diffusion
   Propionate (n-C3:0) [extracellular space] ⇌ Propionate (n-C3:0) [periplasm]
   Genes: OAECIDCC_00083 or OAECIDCC_00615 or OAECIDCC_00945 or OAECIDCC_01752 or OAECIDCC_01848 or OAECIDCC_02895 or OAECIDCC_03715 or OAECIDCC_04660
   MetaNetX MNXR103094

220. 3-phenylpropionate transport via diffusion (extracellular to periplasm)
   Phenylpropanoate [extracellular space] ⇌ Phenylpropanoate [periplasm]
   Genes: OAECIDCC_00083 or OAECIDCC_00945 or OAECIDCC_01752 or OAECIDCC_01848 or OAECIDCC_02895 or OAECIDCC_03715
   Rhea 29747, 29748; MetaNetX MNXR103136

221. Phosphonate transport via diffusion (extracellular to periplasm)
   Phosphonate [extracellular space] ⇌ Phosphonate [periplasm]
   Genes: OAECIDCC_00083 or OAECIDCC_00945 or OAECIDCC_01752 or OAECIDCC_01848 or OAECIDCC_02895 or OAECIDCC_03715
   MetaNetX MNXR103151

222. L-Prolinylglycine transport via diffusion (extracellular to periplasm)
   L-Prolinylglycine [extracellular space] ⇌ L-Prolinylglycine [periplasm]
   Genes: OAECIDCC_00083 or OAECIDCC_00945 or OAECIDCC_01752 or OAECIDCC_01848 or OAECIDCC_02895 or OAECIDCC_03715
   MetaNetX MNXR103191

223. L-proline transport via diffusion (extracellular to periplasm)
   L-Proline [extracellular space] ⇌ L-Proline [periplasm]
   Genes: OAECIDCC_00083 or OAECIDCC_00945 or OAECIDCC_01752 or OAECIDCC_01848 or OAECIDCC_02895 or OAECIDCC_03715
   MetaNetX MNXR103213

224. Phospho-L-serine transport via diffusion (extracellular to periplasm)
   O-Phospho-L-serine [extracellular space] ⇌ O-Phospho-L-serine [periplasm]
   Genes: OAECIDCC_00083 or OAECIDCC_00945 or OAECIDCC_01752 or OAECIDCC_01848 or OAECIDCC_02895 or OAECIDCC_03715
   MetaNetX MNXR103246

225. Pseudouridine transport via diffusion (extracellular to periplasm)
   Pseudouridine [extracellular space] ⇌ Pseudouridine [periplasm]
   Genes: OAECIDCC_00945 or OAECIDCC_01752 or OAECIDCC_02895 or OAECIDCC_03715

226. Putrescine transport via diffusion (extracellular to periplasm)
   Putrescine [extracellular space] ⇌ Putrescine [periplasm]
   Genes: OAECIDCC_00083 or OAECIDCC_00945 or OAECIDCC_01752 or OAECIDCC_01848 or OAECIDCC_02895 or OAECIDCC_03715
   MetaNetX MNXR103339

227. Pyridoxamine transport via diffusion (extracellular)
   Pyridoxamine [extracellular space] ⇌ Pyridoxamine [periplasm]
   Genes: OAECIDCC_00945 or OAECIDCC_01752 or OAECIDCC_02895 or OAECIDCC_03715
   Rhea 28466, 28467; MetaNetX MNXR103358

228. Pyridoxine transport via diffusion (extracellular)
   Pyridoxine [extracellular space] ⇌ Pyridoxine [periplasm]
   Genes: OAECIDCC_00945 or OAECIDCC_01752 or OAECIDCC_02895 or OAECIDCC_03715
   Rhea 28470, 28471; MetaNetX MNXR103364

229. Pyridoxal transport via diffusion (extracellular)
   Pyridoxal [extracellular space] ⇌ Pyridoxal [periplasm]
   Genes: OAECIDCC_00945 or OAECIDCC_01752 or OAECIDCC_02895 or OAECIDCC_03715
   Rhea 28462, 28463; MetaNetX MNXR103370

230. Pyruvate transport via diffusion (extracellular to periplasm)
   Pyruvate [extracellular space] ⇌ Pyruvate [periplasm]
   Genes: OAECIDCC_00083 or OAECIDCC_00615 or OAECIDCC_00945 or OAECIDCC_01752 or OAECIDCC_01848 or OAECIDCC_02895 or OAECIDCC_03715 or OAECIDCC_04660
   MetaNetX MNXR103384

231. Quinate transport via diffusion (extracellular to periplasm)
   Quinate [extracellular space] ⇌ Quinate [periplasm]
   Genes: OAECIDCC_00945 or OAECIDCC_01752 or OAECIDCC_02895 or OAECIDCC_03715
   Rhea 35195, 35196; MetaNetX MNXR103397

232. Ribose 5-phosphate transport via diffusion (extracellular to periplasm)
   Alpha-D-Ribose 5-phosphate [extracellular space] ⇌ Alpha-D-Ribose 5-phosphate [periplasm]
   Genes: OAECIDCC_00083 or OAECIDCC_00945 or OAECIDCC_01752 or OAECIDCC_01848 or OAECIDCC_02895 or OAECIDCC_03715
   MetaNetX MNXR103411

233. Raffinose transport transport via diffusion extracellular to periplasm
   Raffinose [extracellular space] ⇌ Raffinose [periplasm]
   Genes: OAECIDCC_00945 or OAECIDCC_01752 or OAECIDCC_02895 or OAECIDCC_03715
   MetaNetX MNXR103418

234. Ribose transport via diffusion (extracellular to periplasm)
   D-Ribose [extracellular space] ⇌ D-Ribose [periplasm]
   Genes: OAECIDCC_00083 or OAECIDCC_00945 or OAECIDCC_01752 or OAECIDCC_01848 or OAECIDCC_02895 or OAECIDCC_03715
   MetaNetX MNXR104036

235. L-rhamnose transport via diffusion (extracellular to periplasm)
   L-Rhamnose [extracellular space] ⇌ L-Rhamnose [periplasm]
   Genes: OAECIDCC_00083 or OAECIDCC_00945 or OAECIDCC_01752 or OAECIDCC_01848 or OAECIDCC_02895 or OAECIDCC_03715
   Rhea 34995, 34996; MetaNetX MNXR104042

236. D-sorbitol transport via diffusion (extracellular to periplasm)
   D-Sorbitol [extracellular space] ⇌ D-Sorbitol [periplasm]
   Genes: OAECIDCC_00083 or OAECIDCC_00945 or OAECIDCC_01752 or OAECIDCC_01848 or OAECIDCC_02895 or OAECIDCC_03715
   MetaNetX MNXR104288

237. Selenate transport via diffusion (extracellular to periplasm)
   Selenate [extracellular space] ⇌ Selenate [periplasm]
   Genes: OAECIDCC_00945 or OAECIDCC_01752 or OAECIDCC_02895 or OAECIDCC_03715
   Rhea 34887, 34888; MetaNetX MNXR104327

238. L-serine transport via diffusion (extracellular to periplasm)
   L-Serine [extracellular space] ⇌ L-Serine [periplasm]
   Genes: OAECIDCC_00083 or OAECIDCC_00945 or OAECIDCC_01752 or OAECIDCC_01848 or OAECIDCC_02895 or OAECIDCC_03715
   Rhea 35031, 35032; MetaNetX MNXR104354

239. Shikimate transport via diffusion (extracellular to periplasm)
   Shikimate [extracellular space] ⇌ Shikimate [periplasm]
   Genes: OAECIDCC_00083 or OAECIDCC_00945 or OAECIDCC_01752 or OAECIDCC_01848 or OAECIDCC_02895 or OAECIDCC_03715
   MetaNetX MNXR104394

240. Selenite transport via diffusion (extracellular to periplasm)
   Selenite [extracellular space] ⇌ Selenite [periplasm]
   Genes: OAECIDCC_00945 or OAECIDCC_01752 or OAECIDCC_02895 or OAECIDCC_03715
   Rhea 34891, 34892; MetaNetX MNXR104325

241. Sulfite transport via diffusion (extracellular to periplasm)
   Sulfite [extracellular space] ⇌ Sulfite [periplasm]
   Genes: OAECIDCC_00083 or OAECIDCC_00615 or OAECIDCC_00945 or OAECIDCC_01752 or OAECIDCC_01848 or OAECIDCC_02895 or OAECIDCC_03715 or OAECIDCC_04660
   MetaNetX MNXR104460

242. Sulfate transport via diffusion (extracellular to periplasm)
   Sulfate [extracellular space] ⇌ Sulfate [periplasm]
   Genes: OAECIDCC_00083 or OAECIDCC_00615 or OAECIDCC_00945 or OAECIDCC_01752 or OAECIDCC_01848 or OAECIDCC_02895 or OAECIDCC_03715 or OAECIDCC_04660
   Rhea 34983, 34984; MetaNetX MNXR104469

243. Spermidine transport via diffusion (extracellular to periplasm)
   Spermidine [extracellular space] ⇌ Spermidine [periplasm]
   Genes: OAECIDCC_00083 or OAECIDCC_00945 or OAECIDCC_01752 or OAECIDCC_01848 or OAECIDCC_02895 or OAECIDCC_03715
   Rhea 35039, 35040; MetaNetX MNXR104495

244. Succinate transport via diffusion (extracellular to periplasm)
   Succinate [extracellular space] ⇌ Succinate [periplasm]
   Genes: OAECIDCC_00083 or OAECIDCC_00945 or OAECIDCC_01752 or OAECIDCC_01848 or OAECIDCC_02895 or OAECIDCC_03715
   MetaNetX MNXR104619

245. Sucrose transport transport via diffusion (extracellular to periplasm)
   Sucrose [extracellular space] ⇌ Sucrose [periplasm]
   Genes: OAECIDCC_00083 or OAECIDCC_00945 or OAECIDCC_01752 or OAECIDCC_02895 or OAECIDCC_03715
   MetaNetX MNXR104641

246. Sucrose transport via permease
   Sucrose [periplasm] → Sucrose [cytosol]
   Genes: OAECIDCC_04783
   MetaNetX MNXR104641

247. Sulfoaceate transport via diffusion (extracellular to periplasm)
   Sulfoacetate [extracellular space] ⇌ Sulfoacetate [periplasm]
   Genes: OAECIDCC_00083 or OAECIDCC_00615 or OAECIDCC_00945 or OAECIDCC_01752 or OAECIDCC_01848 or OAECIDCC_02895 or OAECIDCC_03715 or OAECIDCC_04660
   MetaNetX MNXR104646

248. D Tagatose transport via diffusion extracellular to periplasm
   D-Tagatose [extracellular space] ⇌ D-Tagatose [periplasm]
   Genes: OAECIDCC_00083 or OAECIDCC_00945 or OAECIDCC_01752 or OAECIDCC_03715
   MetaNetX MNXR104707

249. D-tartrate transport via diffusion (extracellular to periplasm)
   D-tartrate [extracellular space] ⇌ D-tartrate [periplasm]
   Genes: OAECIDCC_00083 or OAECIDCC_00945 or OAECIDCC_01752 or OAECIDCC_02895 or OAECIDCC_03715
   Rhea 35199, 35200; MetaNetX MNXR104722

250. Tartrate transport via diffusion (extracellular to periplasm)
   L-tartrate [extracellular space] ⇌ L-tartrate [periplasm]
   Genes: OAECIDCC_00083 or OAECIDCC_00945 or OAECIDCC_01752 or OAECIDCC_01848 or OAECIDCC_02895 or OAECIDCC_03715
   MetaNetX MNXR104724

251. Taurine transport via diffusion (extracellular to periplasm)
   Taurine [extracellular space] ⇌ Taurine [periplasm]
   Genes: OAECIDCC_00083 or OAECIDCC_00615 or OAECIDCC_00945 or OAECIDCC_01752 or OAECIDCC_01848 or OAECIDCC_02895 or OAECIDCC_03715 or OAECIDCC_04660
   MetaNetX MNXR104733

252. Thiocyanate transport via diffusion (extracellular to periplasm)
   Thiocyanate [extracellular space] ⇌ Thiocyanate [periplasm]
   Genes: OAECIDCC_00083 or OAECIDCC_00945 or OAECIDCC_01752 or OAECIDCC_01848 or OAECIDCC_02895 or OAECIDCC_03715
   MetaNetX MNXR104749

253. Tetrathionate transport via diffusion extracellular to periplasm
   Tetrathionate [extracellular space] ⇌ Tetrathionate [periplasm]
   Genes: OAECIDCC_00083 or OAECIDCC_00945 or OAECIDCC_01752 or OAECIDCC_03715
   MetaNetX MNXR104796

254. Thymidine transport via diffusion (extracellular to periplasm)
   Thymidine [extracellular space] ⇌ Thymidine [periplasm]
   Genes: OAECIDCC_00083 or OAECIDCC_00945 or OAECIDCC_01752 or OAECIDCC_01848 or OAECIDCC_02895 or OAECIDCC_03715
   MetaNetX MNXR104821

255. Thiamine transport via diffusion (extracellular to periplasm)
   Thiamin [extracellular space] ⇌ Thiamin [periplasm]
   Genes: OAECIDCC_00083 or OAECIDCC_00945 or OAECIDCC_01752 or OAECIDCC_01848 or OAECIDCC_02895 or OAECIDCC_03715
   MetaNetX MNXR131128

256. Phospho-L-threonine transport via diffusion (extracellular to periplasm)
   L-Threonine O-3-phosphate [extracellular space] ⇌ L-Threonine O-3-phosphate [periplasm]
   Genes: OAECIDCC_00083 or OAECIDCC_00945 or OAECIDCC_01752 or OAECIDCC_01848 or OAECIDCC_02895 or OAECIDCC_03715
   MetaNetX MNXR104845

257. L-threonine transport via diffusion (extracellular to periplasm)
   L-Threonine [extracellular space] ⇌ L-Threonine [periplasm]
   Genes: OAECIDCC_00083 or OAECIDCC_00945 or OAECIDCC_01752 or OAECIDCC_01848 or OAECIDCC_02895 or OAECIDCC_03715
   Rhea 35019, 35020; MetaNetX MNXR104852

258. Thymine transport via diffusion (extracellular to periplasm)
   Thymine [extracellular space] ⇌ Thymine [periplasm]
   Genes: OAECIDCC_00083 or OAECIDCC_00945 or OAECIDCC_01752 or OAECIDCC_01848 or OAECIDCC_02895 or OAECIDCC_03715
   MetaNetX MNXR104853

259. Trimethylamine N-oxide transport via diffusion (extracellular to periplasm)
   Trimethylamine N-oxide [extracellular space] ⇌ Trimethylamine N-oxide [periplasm]
   Genes: OAECIDCC_00083 or OAECIDCC_00945 or OAECIDCC_01752 or OAECIDCC_01848 or OAECIDCC_02895 or OAECIDCC_03715
   MetaNetX MNXR104882

260. Trimethylamine transport via diffusion (extracellular to periplasm)
   Trimethylamine [extracellular space] ⇌ Trimethylamine [periplasm]
   Genes: OAECIDCC_00083 or OAECIDCC_00945 or OAECIDCC_01752 or OAECIDCC_01848 or OAECIDCC_02895 or OAECIDCC_03715
   MetaNetX MNXR104884

261. Trehalose transport via diffusion (extracellular to periplasm)
   Trehalose [extracellular space] ⇌ Trehalose [periplasm]
   Genes: OAECIDCC_00083 or OAECIDCC_00945 or OAECIDCC_01752 or OAECIDCC_01848 or OAECIDCC_02895 or OAECIDCC_03715
   Rhea 17629, 17630; MetaNetX MNXR104933

262. L-tryptophan transport via diffusion (extracellular to periplasm)
   L-Tryptophan [extracellular space] ⇌ L-Tryptophan [periplasm]
   Genes: OAECIDCC_00083 or OAECIDCC_00945 or OAECIDCC_01752 or OAECIDCC_01848 or OAECIDCC_02895 or OAECIDCC_03715
   MetaNetX MNXR104949

263. Thiosulfate transport via diffusion (extracellular to periplasm)
   Thiosulfate [extracellular space] ⇌ Thiosulfate [periplasm]
   Genes: OAECIDCC_00083 or OAECIDCC_00615 or OAECIDCC_00945 or OAECIDCC_01752 or OAECIDCC_01848 or OAECIDCC_02895 or OAECIDCC_03715 or OAECIDCC_04660
   Rhea 32807, 32808; MetaNetX MNXR104966

264. Tetracycline transport via diffusion (extracellular to periplasm)
   Tetracycline [extracellular space] ⇌ Tetracycline [periplasm]
   Genes: OAECIDCC_00945 or OAECIDCC_01752 or OAECIDCC_02895 or OAECIDCC_03715
   Rhea 35239, 35240; MetaNetX MNXR104976

265. Tyramine transport via diffusion (extracellular to periplasm)
   Tyramine [extracellular space] ⇌ Tyramine [periplasm]
   Genes: OAECIDCC_00083 or OAECIDCC_00945 or OAECIDCC_01752 or OAECIDCC_01848 or OAECIDCC_02895 or OAECIDCC_03715
   MetaNetX MNXR104985

266. Phopho-L-tyrosine transport via diffusion (extracellular to periplasm)
   Phosphotyrosine [extracellular space] ⇌ Phosphotyrosine [periplasm]
   Genes: OAECIDCC_00083 or OAECIDCC_00945 or OAECIDCC_01752 or OAECIDCC_01848 or OAECIDCC_02895 or OAECIDCC_03715
   MetaNetX MNXR104999

267. L-tyrosine transport via diffusion (extracellular to periplasm)
   L-Tyrosine [extracellular space] ⇌ L-Tyrosine [periplasm]
   Genes: OAECIDCC_00083 or OAECIDCC_00945 or OAECIDCC_01752 or OAECIDCC_01848 or OAECIDCC_02895 or OAECIDCC_03715
   MetaNetX MNXR105002

268. UDP-N-acetyl-D-glucosamine transport via diffusion (extracellular to periplasm)
   UDP-N-acetyl-D-glucosamine [extracellular space] ⇌ UDP-N-acetyl-D-glucosamine [periplasm]
   Genes: OAECIDCC_00083 or OAECIDCC_00945 or OAECIDCC_01752 or OAECIDCC_01848 or OAECIDCC_02895 or OAECIDCC_03715
   MetaNetX MNXR105021

269. UDP-N-acetyl-D-galactosamine transport via diffusion (extracellular to periplasm)
   UDP-N-acetyl-D-galactosamine [extracellular space] ⇌ UDP-N-acetyl-D-galactosamine [periplasm]
   Genes: OAECIDCC_00083 or OAECIDCC_00945 or OAECIDCC_01752 or OAECIDCC_01848 or OAECIDCC_02895 or OAECIDCC_03715
   MetaNetX MNXR105046

270. UDPgalactose transport via diffusion (extracellular to periplasm)
   UDPgalactose [extracellular space] ⇌ UDPgalactose [periplasm]
   Genes: OAECIDCC_00083 or OAECIDCC_00945 or OAECIDCC_01752 or OAECIDCC_01848 or OAECIDCC_02895 or OAECIDCC_03715
   MetaNetX MNXR105061

271. UDP-D-glucuronate transport via diffusion (extracellular to periplasm)
   UDP-D-glucuronate [extracellular space] ⇌ UDP-D-glucuronate [periplasm]
   Genes: OAECIDCC_00083 or OAECIDCC_00945 or OAECIDCC_01752 or OAECIDCC_01848 or OAECIDCC_02895 or OAECIDCC_03715
   MetaNetX MNXR105066

272. UDPglucose transport via diffusion (extracellular to periplasm)
   UDPglucose [extracellular space] ⇌ UDPglucose [periplasm]
   Genes: OAECIDCC_00083 or OAECIDCC_00945 or OAECIDCC_01752 or OAECIDCC_01848 or OAECIDCC_02895 or OAECIDCC_03715
   MetaNetX MNXR143086

273. UMP transport via diffusion (extracellular to periplasm)
   UMP [extracellular space] ⇌ UMP [periplasm]
   Genes: OAECIDCC_00083 or OAECIDCC_00945 or OAECIDCC_01752 or OAECIDCC_01848 or OAECIDCC_02895 or OAECIDCC_03715
   Rhea 27926, 27927; MetaNetX MNXR105127

274. Uric acid transport
   Urate [extracellular space] ⇌ Urate [periplasm]
   Genes: OAECIDCC_00945 or OAECIDCC_01752 or OAECIDCC_02895 or OAECIDCC_03715

275. Uracil transport via diffusion (extracellular to periplasm)
   Uracil [extracellular space] ⇌ Uracil [periplasm]
   Genes: OAECIDCC_00083 or OAECIDCC_00945 or OAECIDCC_01752 or OAECIDCC_01848 or OAECIDCC_02895 or OAECIDCC_03715
   Rhea 27318, 27319; MetaNetX MNXR105147

276. Urea transport via diffusion (extracellular to periplasm)
   Urea [extracellular space] ⇌ Urea [periplasm]
   Genes: OAECIDCC_00083 or OAECIDCC_00945 or OAECIDCC_01752 or OAECIDCC_01848 or OAECIDCC_02895 or OAECIDCC_03715
   Rhea 32799, 32800; MetaNetX MNXR105156

277. L-valine transport via diffusion (extracellular to periplasm)
   L-Valine [extracellular space] ⇌ L-Valine [periplasm]
   Genes: OAECIDCC_00083 or OAECIDCC_00615 or OAECIDCC_00945 or OAECIDCC_01752 or OAECIDCC_01848 or OAECIDCC_02895 or OAECIDCC_03715 or OAECIDCC_04660
   Rhea 29703, 29704; MetaNetX MNXR105190

278. Xanthine transport via diffusion (extracellular to periplasm)
   Xanthine [extracellular space] ⇌ Xanthine [periplasm]
   Genes: OAECIDCC_00083 or OAECIDCC_00945 or OAECIDCC_01752 or OAECIDCC_01848 or OAECIDCC_02895 or OAECIDCC_03715
   MetaNetX MNXR105226

279. XMP transport via diffusion (extracellular to periplasm)
   Xanthosine 5'-phosphate [extracellular space] ⇌ Xanthosine 5'-phosphate [periplasm]
   Genes: OAECIDCC_00083 or OAECIDCC_00945 or OAECIDCC_01752 or OAECIDCC_01848 or OAECIDCC_02895 or OAECIDCC_03715
   MetaNetX MNXR105231

280. Xanthosine transport via diffusion (extracellular to periplasm)
   Xanthosine [extracellular space] ⇌ Xanthosine [periplasm]
   Genes: OAECIDCC_00083 or OAECIDCC_00945 or OAECIDCC_01752 or OAECIDCC_01848 or OAECIDCC_02895 or OAECIDCC_03715
   MetaNetX MNXR105247

281. L-xylulose transport via diffusion (extracellular to periplasm)
   L-Xylulose [extracellular space] ⇌ L-Xylulose [periplasm]
   Genes: OAECIDCC_00083 or OAECIDCC_00945 or OAECIDCC_01752 or OAECIDCC_01848 or OAECIDCC_02895 or OAECIDCC_03715
   MetaNetX MNXR138931

282. D-xylose transport via diffusion (extracellular to periplasm)
   D-Xylose [extracellular space] ⇌ D-Xylose [periplasm]
   Genes: OAECIDCC_00083 or OAECIDCC_00945 or OAECIDCC_01752 or OAECIDCC_01848 or OAECIDCC_02895 or OAECIDCC_03715
   MetaNetX MNXR105270

283. Zinc (Zn+2) transport via diffusion (extracellular to periplasm)
   Zinc [extracellular space] ⇌ Zinc [periplasm]
   Genes: OAECIDCC_00083 or OAECIDCC_00615 or OAECIDCC_00945 or OAECIDCC_01752 or OAECIDCC_01848 or OAECIDCC_02895 or OAECIDCC_03715 or OAECIDCC_04660
   Rhea 29351, 29352; MetaNetX MNXR105280

Subsystem: Transport, Outer Membrane Porin